One subsystem of Automatically generated from KEGG database (sysbiomics/Limosilactobacillus_reuteri_KUB_AC5-GSMM), a genome-scale metabolic model of an organism or community that the file does not name: 7 reactions.

reaction | equation | compartment | EC | gene rule | PMID
rxn03216 | 6-Hydroxyprotopine ⇌ 2 H2O + Dihydrosanguinarine | system | - | - | -
salutaridinol 7-O-acetate acetate-lyase (thebaine forming) | 7-O-Acetylsalutaridinol ⇌ Acetate + Thebaine | system | 4.2.99.24 | - | -
rxn04116 | Deacetylipecoside → Demethylalangiside | system | - | - | -
rxn04118 | Deacetylisoipecoside → Demethylisoalangiside | system | - | - | -
R10018 | Papaveroxine ⇌ Narcotine hemiacetal | system | - | - | -
R11691 | (13S,14R)-1,8-Dihydroxy-13-O-acetyl-N-methylcanadine ⇌ H+ + 4'-O-Desmethyl-3-O-acetylpapaveroxine | system | - | - | -
R11695 | 4'-O-Desmethylpapaveroxine ⇌ Narcotoline hemiacetal | system | - | - | -

Subsystem: Isoquinoline alkaloid biosynthesis